Porphyrin and chlorophyll metabolism in Prochlorococcus marinus subsp. pastoris (strain CCMP1986 / MED4)
Subsystem of Path2Models BMID000000141207, a genome-scale metabolic model of Prochlorococcus marinus subsp. pastoris (strain CCMP1986 / MED4). It holds 61 reactions and 46 genes.
The model assigns no subsystems; reactions are grouped by the KEGG pathway of their KEGG reaction, so a group may be only a fragment of its pathway. Arrows are two-way because the pipeline did not curate directions.

1. 15,16-dihydrobiliverdin:ferredoxin oxidoreductase, EC 1.3.7.2
   reduced ferredoxin + biliverdin(2-) ⇌ oxidized ferredoxin + 15,16-dihydrobiliverdin  (intracellular)
   Genes: PMM1593

2. (3Z)-phycoerythrobilin:ferredoxin oxidoreductase, EC 1.3.7.3
   reduced ferredoxin + 15,16-dihydrobiliverdin ⇌ oxidized ferredoxin + (3Z)-Phycoerythrobilin  (intracellular)
   Genes: PMM1592

3. (3Z)-phycocyanobilin:ferredoxin oxidoreductase, EC 1.3.7.5
   reduced ferredoxin + biliverdin(2-) ⇌ oxidized ferredoxin + (3Z)-Phycocyanobilin  (intracellular)
   Genes: PMM0747

4. ATP-dependent ferredoxin:protochlorophyllide-a 7,8-oxidoreductase, EC 1.3.7.7
   reduced ferredoxin + 2 ATP + chlorophyllide a ⇌ oxidized ferredoxin + 2 ADP + 2 phosphate + monovinyl protochlorophyllide a  (intracellular)
   Genes: PMM0543 or PMM0544 or PMM0545 or PMM0542 or PMM0634 or PMM1361

5. Chlorophyllide-a:NADP+ 7,8-oxidoreductase, EC 1.3.1.33
   H(+) + NADPH + monovinyl protochlorophyllide a ⇌ NADP(+) + chlorophyllide a  (intracellular)
   Genes: PMM0542 or PMM0634 or PMM1361 or PMM0543 or PMM0544 or PMM0545

6. chlorophyllide-a:phytyl-diphosphate phytyltransferase, EC 2.5.1.62, 3.1.1.14
   H(+) + diphosphate(3-) + chlorophyll a ⇌ H(+) + chlorophyllide a + Phytyl diphosphate  (intracellular)
   Genes: PMM0428

7. chlorophyll chlorophyllidohydrolase, EC 3.1.1.14
   H2O + chlorophyll a ⇌ H(+) + phytol + chlorophyllide a  (intracellular)
   Genes: PMM0428

8. chlorophyll chlorophyllidohydrolase, EC 3.1.1.14
   H(+) + phytol + chlorophyllide b ⇌ chlorophyll b + H2O  (intracellular)
   Genes: PMM0428

9. chlorophyllide-b:phytyl-diphosphate phytyltransferase, EC 2.5.1.-, 2.5.1.62
   H(+) + chlorophyll b + diphosphate(3-) ⇌ H(+) + Phytyl diphosphate + chlorophyllide b  (intracellular)
   Genes: PMM0428

10. magnesium-protoporphyrin-IX 13-monomethyl ester,NADPH:oxygen oxidoreductase (hydroxylating), EC 1.14.13.81
   2 H2O + NADP(+) + divinyl protochlorophyllide a ⇌ H(+) + dioxygen + NADPH + 131-oxo-magnesium-protoporphyrin IX 13-monomethyl ester  (intracellular)
   Genes: PMM0844

11. magnesium-protoporphyrin-IX 13-monomethyl ester,NADPH:oxygen oxidoreductase (hydroxylating), EC 1.14.13.81
   2 H2O + NADP(+) + 131-oxo-magnesium-protoporphyrin IX 13-monomethyl ester ⇌ H(+) + dioxygen + NADPH + 131-hydroxy-magnesium-protoporphyrin IX 13-monomethyl ester  (intracellular)
   Genes: PMM0844

12. magnesium-protoporphyrin-IX 13-monomethyl ester,NADPH:oxygen oxidoreductase (hydroxylating), EC 1.14.13.81
   H2O + NADP(+) + 131-hydroxy-magnesium-protoporphyrin IX 13-monomethyl ester ⇌ H(+) + dioxygen + NADPH + magnesium-protoporphyrin IX 13-monomethyl ester  (intracellular)
   Genes: PMM0844

13. S-adenosyl-L-methionine:magnesium-protoporphyrin-IX O-methyltransferase, EC 2.1.1.11
   S-adenosyl-L-homocysteine + magnesium-protoporphyrin IX 13-monomethyl ester ⇌ S-adenosyl-L-methionine + Mg-protoporphyrin  (intracellular)
   Genes: PMM0168

14. coproporphyrinogen-III:S-adenosyl-L-methionine oxidoreductase(decarboxylating), EC 1.3.99.22
   2 CO(2) + 2 5'-deoxyadenosine + protoporphyrinogen(2-) + 2 L-methionine zwitterion ⇌ 2 S-adenosyl-L-methionine + coproporphyrinogen III(4-)  (intracellular)
   Genes: PMM1311 or PMM1582

15. S-adenosyl-L-methionine:uroporphyrin-III C-methyltransferase, EC 2.1.1.107
   H(+) + 2 S-adenosyl-L-homocysteine + dihydrosirohydrochlorin ⇌ 2 S-adenosyl-L-methionine + uroporphyrinogen III(8-)  (intracellular)
   Genes: PMM1694

16. S-adenosyl-L-methionine:cobalt-factor-II C20-methyltransferase, EC 2.1.1.151
   H(+) + S-adenosyl-L-homocysteine + cobalt-factor III ⇌ S-adenosyl-L-methionine + cobalt-sirohydrochlorin  (intracellular)
   Genes: PMM0389

17. R05809, EC 2.1.1.131
   S-adenosyl-L-homocysteine + cobalt-precorrin 4 ⇌ S-adenosyl-L-methionine + cobalt-precorrin 3  (intracellular)
   Genes: PMM1525

18. cobalt-precorrin-4 methyltransferase, EC 2.1.1.133
   H(+) + S-adenosyl-L-homocysteine + cobalt-precorrin 5 ⇌ S-adenosyl-L-methionine + cobalt-precorrin 4  (intracellular)
   Genes: PMM0459

19. S-adenosyl-L-methionine:precorrin-4 C20-methyltransferase, EC 2.1.1.130
   H(+) + precorrin-3A(7-) + S-adenosyl-L-homocysteine ⇌ S-adenosyl-L-methionine + dihydrosirohydrochlorin  (intracellular)
   Genes: PMM0389

20. S-adenosyl-L-methionine:precorrin-3B C17-methyltransferase, EC 2.1.1.131
   2 H(+) + precorrin-4(8-) + S-adenosyl-L-homocysteine ⇌ precorrin-3B(7-) + S-adenosyl-L-methionine  (intracellular)
   Genes: PMM1525

21. S-adenosyl-L-methionine:precorrin-4 C11 methyltransferase, EC 2.1.1.133
   H(+) + precorrin-5(8-) + S-adenosyl-L-homocysteine ⇌ precorrin-4(8-) + S-adenosyl-L-methionine  (intracellular)
   Genes: PMM0459

22. S-Adenosyl-L-methionine:1-precorrin-6Y C5,15-methyltransferase (C-12-decarboxylating), EC 2.1.1.132
   2 H(+) + CO(2) + precorrin-8X(7-) + 2 S-adenosyl-L-homocysteine ⇌ 2 S-adenosyl-L-methionine + precorrin-6B  (intracellular)
   Genes: PMM1268

23. S-adenosyl-L-methionine:cobalt-precorrin-5B (C1)-methyltransferase, EC 2.1.1.195
   2 H(+) + S-adenosyl-L-homocysteine + cobalt-precorrin-6A ⇌ S-adenosyl-L-methionine + Cobalt-precorrin 5B  (intracellular)
   Genes: PMM0036

24. cobalt-precorrin 5A acylhydrolase, EC 3.7.1.12
   H(+) + acetaldehyde + Cobalt-precorrin 5B ⇌ 2 H(+) + H2O + cobalt-precorrin 5  (intracellular)
   Genes: PMM1525

25. precorrin-6Y:NADP+ oxidoreductase, EC 1.3.1.54
   H(+) + H(+) + precorrin-6A + NADPH ⇌ NADP(+) + precorrin-6B  (intracellular)
   Genes: PMM0503

26. chlorophyllide-a:NADP+ 7,8-oxidoreductase, EC 1.3.1.33
   H(+) + NADPH + divinyl protochlorophyllide a ⇌ Divinyl chlorophyllide a + NADP(+)  (intracellular)
   Genes: PMM0542 or PMM0634 or PMM1361

27. L-glutamate-semialdehyde: NADP+ oxidoreductase(L-glutamyl-tRNA(Glu)-forming), EC 1.2.1.70
   H(+) + NADPH + L-glutamyl-tRNA(Glu) ⇌ (S)-4-amino-5-oxopentanoic acid zwitterion + NADP(+) + tRNA(Glu)  (intracellular)
   Genes: PMM0768

28. (S)-4-Amino-5-oxopentanoate 4,5-aminomutase, EC 5.4.3.8
   5-aminolevulinate ⇌ (S)-4-amino-5-oxopentanoic acid zwitterion  (intracellular)
   Genes: PMM0483

29. R05812, EC 1.3.1.54
   H(+) + cobalt-precorrin-6A + NADPH ⇌ NADP(+) + cobalt-dihydro-precorrin 6  (intracellular)
   Genes: PMM0503

30. R09058
   3 H(+) + H(+) + Geranylgeranyl diphosphate + 3 NADPH + Bacteriochlorophyllide a ⇌ diphosphate(3-) + bacteriochlorophyll a + 3 NADP(+)  (intracellular)
   Genes: PMM0428 or PMM0760

31. R09057
   3 H(+) + Bacteriochlorophyllide b + Geranylgeranyl diphosphate + 3 NADPH ⇌ diphosphate(3-) + 3 NADP(+) + Bacterio-chlorophyll b  (intracellular)
   Genes: PMM0428 or PMM0760

32. protoheme IX farnesyltransferase, EC 2.5.1.-
   H2O + heme b + Farnesyl diphosphate ⇌ diphosphate(3-) + ferroheme o  (intracellular)
   Genes: PMM0448

33. R07412
   ferroheme o ⇌ heme a  (intracellular)
   Genes: PMM0447

34. L-glutamate:tRNA(Glu) ligase (AMP-forming), EC 6.1.1.17, 6.1.1.24
   ATP + L-glutamate + tRNA(Glu) ⇌ diphosphate(3-) + AMP + L-glutamyl-tRNA(Glu)  (intracellular)
   Genes: PMM0473

35. R05222, EC 2.7.7.62
   H(+) + GTP + adenosylcobinamide phosphate(1-) ⇌ diphosphate(3-) + adenosylcobinamide-GDP  (intracellular)
   Genes: PMM0863

36. R05223, EC 2.7.8.26
   H(+) + GMP(3-) + adenosylcobalamin ⇌ adenosylcobinamide-GDP + alpha-ribazole  (intracellular)
   Genes: PMM0270

37. Uroporphyrinogen-III carboxy-lyase, EC 4.1.1.37
   4 H(+) + uroporphyrinogen III(8-) ⇌ 4 CO(2) + coproporphyrinogen III(4-)  (intracellular)
   Genes: PMM0583

38. Coproporphyrinogen:oxygen oxidoreductase(decarboxylating), EC 1.3.3.3
   2 H(+) + dioxygen + coproporphyrinogen III(4-) ⇌ 2 CO(2) + 2 H2O + protoporphyrinogen(2-)  (intracellular)
   Genes: PMM1582 or PMM1311

39. Uroporphyrinogen I carboxy-lyase, EC 4.1.1.37
   4 H(+) + uroporphyrinogen I ⇌ 4 CO(2) + coproporphyrinogen I  (intracellular)
   Genes: PMM0583

40. Hydroxymethylbilane hydro-lyase(cyclizing), EC 4.2.1.75
   H2O + uroporphyrinogen III(8-) ⇌ preuroporphyrinogen(8-)  (intracellular)
   Genes: PMM0113

41. porphobilinogen:(4-[2-carboxyethyl]-3-[carboxymethyl]pyrrol-2-yl)methyltransferase (hydrolysing), EC 2.5.1.61, 4.2.1.24, 4.3.1.8
   H2O + 4 porphobilinogen(1-) ⇌ 4 NH4(+) + preuroporphyrinogen(8-)  (intracellular)
   Genes: PMM0495

42. Magnesium-protoporphyrin IX chelatase, EC 6.6.1.1
   H2O + ATP + Mg(2+) + Protoporphyrin ⇌ 3 H(+) + ADP + phosphate + Mg-protoporphyrin  (intracellular)
   Genes: PMM0288 or PMM0831 or PMM1055

43. R06268
   H2O + an oxidized electron acceptor + magnesium-protoporphyrin IX 13-monomethyl ester ⇌ AH2 + 131-hydroxy-magnesium-protoporphyrin IX 13-monomethyl ester  (intracellular)
   Genes: PMM0844

44. R06269
   AH2 + 131-oxo-magnesium-protoporphyrin IX 13-monomethyl ester ⇌ an oxidized electron acceptor + 131-hydroxy-magnesium-protoporphyrin IX 13-monomethyl ester  (intracellular)
   Genes: PMM0844

45. R06270
   AH2 + divinyl protochlorophyllide a ⇌ an oxidized electron acceptor + 131-oxo-magnesium-protoporphyrin IX 13-monomethyl ester  (intracellular)
   Genes: PMM0844

46. Hemoglobin:oxygen oxidoreductase (alpha-methylene-oxydizing, hydroxylating), EC 1.14.99.3
   Fe(3+) + 3 H2O + carbon monoxide(1+) + biliverdin(2-) + FAD + globin ⇌ FADH2 + 3 dioxygen + hemoglobin  (intracellular)
   Genes: PMM1594

47. protoheme ferro-lyase (protoporphyrin-forming), EC 4.99.1.1
   2 H(+) + heme b ⇌ Fe(2+) + Protoporphyrin  (intracellular)
   Genes: PMM0525

48. 5-aminolevulinate hydro-lyase (adding 5-aminolevulinate and cyclizing; porphobilinogen-forming), EC 4.2.1.24
   H(+) + 2 H2O + porphobilinogen(1-) ⇌ 2 5-aminolevulinate  (intracellular)
   Genes: PMM0215

49. Precorrin 8X 11,12-methylmutase, EC 5.4.1.2
   H(+) + precorrin-8X(7-) ⇌ hydrogenobyrinate  (intracellular)
   Genes: PMM1646

50. R05224, EC 6.3.5.9
   2 H2O + 2 ATP + 2 L-glutamine zwitterion + hydrogenobyrinate ⇌ 2 H(+) + 2 ADP + 2 L-glutamate + 2 phosphate + hydrogenobyrinate a,c-diamide  (intracellular)
   Genes: PMM1072

51. cobyrinate:L-glutamine amido-ligase (ADP-forming), EC 6.3.5.11
   2 H(+) + 2 ADP + 2 L-glutamate + 2 phosphate + cob(II)yrinic acid a,c diamide(4-) ⇌ cob(II)yrinate(6-) + 2 H2O + 2 ATP + 2 L-glutamine zwitterion  (intracellular)
   Genes: PMM1072

52. R05814, EC 5.4.1.2
   cob(II)yrinate(6-) ⇌ cobalt-precorrin-8X  (intracellular)
   Genes: PMM1646

53. R05225, EC 6.3.5.10
   4 H(+) + 4 ADP + adenosylcobyrate + 4 L-glutamate + 4 phosphate ⇌ adenosylcob(III)yrinate a,c-diamide + 4 H2O + 4 ATP + 4 L-glutamine zwitterion  (intracellular)
   Genes: PMM1160

54. ATP:cob(I)yrinic acid-a,c-diamide Cobeta-adenosyltransferase, EC 2.5.1.17
   H(+) + ATP + Cob(I)yrinate a,c diamide ⇌ adenosylcob(III)yrinate a,c-diamide + triphosphate(4-)  (intracellular)
   Genes: PMM0245 or PMM0523 or PMM1570

55. ATP:cobinamide Cobeta-adenosyltransferase, EC 2.5.1.17
   H(+) + cob(I)inamide + ATP ⇌ triphosphate(4-) + adenosylcobinamide  (intracellular)
   Genes: PMM0245 or PMM0523 or PMM1570

56. R05221, EC 2.7.1.156
   H(+) + ADP + adenosylcobinamide phosphate(1-) ⇌ ATP + adenosylcobinamide  (intracellular)
   Genes: PMM0863

57. R06558, EC 2.7.1.156
   H(+) + GTP + adenosylcobinamide ⇌ H(+) + GDP(2-) + adenosylcobinamide phosphate(1-)  (intracellular)
   Genes: PMM0863

58. adenosylcobyric acid:(R)-1-aminopropan-2-yl phosphate ligase, EC 6.3.1.10
   H(+) + ADP + adenosylcobinamide phosphate(1-) + phosphate ⇌ (R)-1-ammoniopropan-2-yl phosphate(1-) + ATP + adenosylcobyrate  (intracellular)
   Genes: PMM1316

59. adenosylcobyric acid:(R)-1-aminopropan-2-ol ligase (ADP-forming), EC 6.3.1.10
   H(+) + adenosylcobinamide + ADP + phosphate ⇌ (2R)-2-hydroxypropylammonium + ATP + adenosylcobyrate  (intracellular)
   Genes: PMM1316

60. adenosylcobinamide amidohydrolase, EC 3.5.1.90
   H2O + adenosylcobinamide ⇌ (2R)-2-hydroxypropylammonium + adenosylcobyrate  (intracellular)
   Genes: PMM1316

61. hydrogenobyrinic-acid-a,c-diamide:cobalt cobalt-ligase (ADP-forming), EC 6.6.1.2
   H2O + ATP + Co(2+) + hydrogenobyrinate a,c-diamide ⇌ 3 H(+) + ADP + phosphate + cob(II)yrinic acid a,c diamide(4-)  (intracellular)
   Genes: PMM0879